Pichia pastoris genome-scale metabolic model (pkocabas80/iPichia2): genome-scale metabolic model of Komagataella pastoris
File iPichia2.xml in the GitHub repository pkocabas80/iPichia2.

The model has 2378 reactions, 1776 metabolites and 777 genes. Metabolites by compartment: cytosol 940, mitochondria 340, extracellular space 199, peroxisome 123, endoplasmic Reticulum 72, nucleus 40, vacuole 33, Golgi Apparatus 28, mitochondrial intermembrane space 1.

Subsystems (reactions, genes):
- Exchange reaction: 196, 0
- Transport, Extracellular: 193, 48
- Nucleotide Metabolism: 158, 61
- Transport, Mitochondrial: 153, 19
- Fatty Acid Biosynthesis: 147, 17
- group78: 98, 13
- Sphingolipid Metabolism: 69, 5
- Fatty Acid Degradation: 68, 9
- Transport, Peroxisomal: 65, 3
- Tyrosine, Tryptophan, and Phenylalanine Metabolism: 61, 30
- Phospholipid Metabolism: 60, 18
- tRNA charging: 54, 40
- Sterol Metabolism: 53, 15
- Sphingolipid metabolism: 52, 0
- Valine, Leucine, and Isoleucine Metabolism: 49, 10
- Transport, ER: 39, 0
- Inositol phosphate metabolism: 37, 12
- Arginine and Proline Metabolism: 34, 25
- Transport, Nuclear: 33, 0
- Folate Metabolism: 31, 12
- N-Glycan metabolism: 31, 25
- Transport, Vacuolar: 31, 8
- Threonine and Lysine Metabolism: 26, 9
- Glycine and Serine Metabolism: 25, 13
- Citric Acid Cycle: 24, 21
- Other Amino Acid Metabolism: 24, 24
- Glycolysis/Gluconeogenesis: 23, 22
- Pyruvate Metabolism: 23, 22
- NAD Biosynthesis: 21, 6
- Complex Alcohol Metabolism: 20, 4
- Histidine Metabolism: 19, 9
- Oxidative Phosphorylation: 19, 81
- Thiamine Metabolism: 18, 6
- Methionine Metabolism: 17, 14
- Quinone Biosynthesis: 17, 1
- Vitamin and cofactor biosynthesis: 17, 4
- Biomass composition: 16, 0
- Glutamate metabolism: 15, 10
- Pantothenate and CoA Biosynthesis: 15, 13
- Porphyrin and Chlorophyll Metabolism: 15, 9
- Biomass Composition: 14, 47
- Glycerolipid Metabolism: 14, 5
- Pyridoxine Metabolism: 14, 6
- Carbohydrate metabolism: 13, 12
- Pyruvate metabolism: 13, 12
- Transport, Golgi Apparatus: 13, 1
- Alanine and Aspartate Metabolism: 12, 9
- Glycosylphosphatidylinositol(GPI)-anchor biosynthesis: 11, 16
- Glyoxylate and dicarboxylate metabolism: 11, 3
- Pentose Phosphate Pathway: 11, 11
- Riboflavin Metabolism: 11, 7
- Sugar alcohol and other sugar metabolism: 11, 5
- Amino sugar and nucleotide sugar metabolism: 10, 10
- Methanol Metabolism: 10, 3
- Cysteine metabolism: 9, 5
- Fructose and Mannose Metabolism: 9, 10
- Other: 9, 8
- Methanol metabolism: 8, 12
- Recombinant protein production: 8, 0
- Cysteine Metabolism: 7, 7
- Propanoate metabolism: 7, 1
- Alternate Carbon Metabolism: 6, 1
- Arginine and proline metabolism: 6, 3
- Lipoic acid metabolism: 6, 0
- Pantothenate and CoA biosynthesis: 6, 3
- Folate metabolism: 5, 1
- Galactose metabolism: 5, 3
- Methionine metabolism: 5, 3
- Pentose phosphate pathway: 5, 5
- Glycine, serine and threonine metabolism: 5, 2
- Arabinose Metabolism: 4, 3
- Fructose and mannose metabolism: 4, 4
- Glutathione metabolism: 4, 2
- Glutamine Metabolism: 3, 4
- Glycosylation pathway: 3, 4
- Polyphosphate metabolism: 3, 2
- Riboflavin metabolism: 3, 1
- Asparagine metabolism: 2, 3
- Nitrogen Metabolism: 2, 1
- Ascorbate and aldarate metabolism: 2, 3
- Pentose and glucuronate interconversions: 2, 3
- Glycerolipid metabolism: 2, 2
- Methane metabolism: 2, 1
- Carbon fixation pathways in prokaryotes: 2, 0
- Citrate cycle (TCA cycle): 2, 0
- Steroid biosynthesis: 2, 0
- Pantothenate and COA Biosynthesis: 1, 1
- Exchange Reaction: 1, 0
- Lactose hydrolysis: 1, 0
- Maltose Hydrolysis: 1, 0
- Taurine and hypotaurine metabolism: 1, 2
- Pyrimidine metabolism: 1, 1
- Cysteine and methionine metabolism: 1, 0
- Phenylalanine, tyrosine and tryptophan biosynthesis: 1, 1

Biomass reaction Biomass composition (g/g): 71.98 H2O + 71.98 ATP + 0.062 lipids + 0.37 protein + 0.369 carbohydrates + 0.066 rna + 0.0013 dna + cofactors and small molecules => 71.98 h+ + 71.98 phosphate + 71.98 ADP + Biomass: total

Biomass reaction Biomass composition 80:20 (g/g): 104.7 H2O + 104.7 ATP + 0.088 lipids + 0.349 protein + 0.359 carbohydrates + 0.05 rna + 0.001 dna + cofactors and small molecules => 104.7 h+ + 104.7 phosphate + 104.7 ADP + Biomass: total